AGORA2 Enterobacter nov ERR2221354: Benzoate degradation
Organism: Enterobacter nov ERR2221354
4 reactions and 5 genes.

- Muconolactone <=> 5-Oxo-4,5-dihydrofuran-2-acetate in the cytosol. 2-Oxo-2,5-dihydrofuran-5-acetate delta3-delat2-isomerase (EC 5.3.3.4), encoded by ERR2221354.contigs.RAST.CDS.1351.
- Catechol + O2 => cis,cis-Muconate + proton in the cytosol. catechol 1,2-dioxygenase (EC 1.13.11.1), encoded by ERR2221354.contigs.RAST.CDS.1350.
- cis,cis-Muconate + proton <=> mucolactone in the cytosol. muconate cycloisomerase (EC 5.5.1.1), encoded by ERR2221354.contigs.RAST.CDS.1352.
- 2-Carboxy-2,5-dihydro-5-oxofuran-2-acetate + proton => 5-Oxo-4,5-dihydrofuran-2-acetate + Carbon dioxide in the cytosol. 4-carboxymuconolactone decarboxylase (EC 4.1.1.44), encoded by ERR2221354.contigs.RAST.CDS.2586 or ERR2221354.contigs.RAST.CDS.1285.